bin28.mdl (vicru93/Community-scale-metabolic-modelling-in-AD): Folate biosynthesis
Organism: an organism or community that the file does not name
11 reactions and 14 genes.
The model file names no subsystems; reactions are grouped by the subsystem or pathway that their identifiers have in BiGG, VMH, KEGG or MetaCyc, so a group may be only a fragment of its pathway.

1. ATP:2-amino-4-hydroxy-6-hydroxymethyl-7,8-dihydropteridine 6'-pyrophosphotransferase, EC 2.7.6.3
   ATP + 6-hydroxymethyl dihydropterin → AMP + H+ + 2-Amino-4-hydroxy-6-hydroxymethyl-7-8-dihydropteridinediphosphate  (cytosol)
   Genes: bin28.fa_assembly.RAST.CDS.1720 and bin28.fa_assembly.RAST.CDS.1719 and bin28.fa_assembly.RAST.CDS.1720_mRNA
   Rhea 11415, 11413; KEGG R03503; MetaNetX MNXR141999, MNXR100694

2. 2-amino-4-hydroxy-6-hydroxymethyl-7,8-dihydropteridine-diphosphate:4-aminobenzoate 2-amino-4-hydroxydihydropteridine-6-methenyltransferase, EC 2.5.1.15
   ABEE + 2-Amino-4-hydroxy-6-hydroxymethyl-7-8-dihydropteridinediphosphate → PPi + H+ + Dihydropteroate  (cytosol)
   Genes: (bin28.fa_assembly.RAST.CDS.283 and bin28.fa_assembly.RAST.CDS.283_mRNA) or (bin28.fa_assembly.RAST.CDS.1720 and bin28.fa_assembly.RAST.CDS.1719 and bin28.fa_assembly.RAST.CDS.1720_mRNA)
   Rhea 19950, 19952; KEGG R03067; MetaNetX MNXR140085, MNXR138353

3. 2-amino-4-hydroxy-6-hydroxymethyl-7,8-dihydropteridine:4-aminobenzoate 2-amino-4-hydroxydihydropteridine-6-methenyltransferase, EC 2.5.1.15
   ABEE + 6-hydroxymethyl dihydropterin ⇌ H2O + Dihydropteroate  (cytosol)
   Genes: (bin28.fa_assembly.RAST.CDS.283 and bin28.fa_assembly.RAST.CDS.283_mRNA) or (bin28.fa_assembly.RAST.CDS.1720 and bin28.fa_assembly.RAST.CDS.1719 and bin28.fa_assembly.RAST.CDS.1720_mRNA)
   Rhea 30890; KEGG R03066; MetaNetX MNXR139168, MNXR140386

4. 7,8-dihydropteroate:L-glutamate ligase (ADP-forming), EC 6.3.2.12, 6.3.2.17
   ATP + L-Glutamate + Dihydropteroate → ADP + Phosphate + H+ + Dihydrofolate  (cytosol)
   Genes: bin28.fa_assembly.RAST.CDS.1411
   Rhea 23587, 23585; KEGG R02237; MetaNetX MNXR138234, MNXR140043

5. chorismate:L-glutamine aminotransferase, EC 2.6.1.85
   L-Glutamine + Chorismate ⇌ L-Glutamate + ADC  (cytosol)
   Genes: bin28.fa_assembly.RAST.CDS.1750_mRNA and bin28.fa_assembly.RAST.CDS.1750
   Rhea 11675; KEGG R01716; MetaNetX MNXR95440

6. Tetrahydrofolate:L-glutamate gamma-ligase (ADP-forming), EC 6.3.2.17
   ATP + L-Glutamate + Tetrahydrofolate → ADP + Phosphate + H+ + THF-L-glutamate  (cytosol)
   Genes: bin28.fa_assembly.RAST.CDS.1411
   KEGG R00942; MetaNetX MNXR139015

7. GTP 8,9-hydrolase, EC 3.5.4.16
   H2O + GTP → Formamidopyrimidine nucleoside triphosphate  (cytosol)
   Genes: bin28.fa_assembly.RAST.CDS.2106
   KEGG R00428; MetaNetX MNXR138935

8. formamidopyrimidine nucleoside triphosphate amidohydrolase, EC 3.5.4.16
   H2O + Formamidopyrimidine nucleoside triphosphate ⇌ Formate + H+ + 2,5-Diaminopyrimidine nucleoside triphosphate  (cytosol)
   Genes: bin28.fa_assembly.RAST.CDS.2106
   KEGG R05046; MetaNetX MNXR138945

9. 2,5-Diaminopyrimidine nucleoside triphosphate mutase, EC 3.5.4.16
   2,5-Diaminopyrimidine nucleoside triphosphate ⇌ 2,5-Diamino-6-(5'-triphosphoryl-3',4'-trihydroxy-2'-oxopentyl)- amino-4-oxopyrimidine  (cytosol)
   Genes: bin28.fa_assembly.RAST.CDS.2106 or (bin28.fa_assembly.RAST.CDS.1165_mRNA and bin28.fa_assembly.RAST.CDS.1165)
   KEGG R05048; MetaNetX MNXR105383

10. 2-Amino-4-hydroxy-6-(erythro-1,2,3-trihydroxypropyl) dihydropteridine triphosphate hydrolase, EC 3.5.4.16
   2,5-Diamino-6-(5'-triphosphoryl-3',4'-trihydroxy-2'-oxopentyl)- amino-4-oxopyrimidine → H2O + 7,8-Dihydroneopterin 3'-triphosphate  (cytosol)
   Genes: bin28.fa_assembly.RAST.CDS.2106 or bin28.fa_assembly.RAST.CDS.1430
   KEGG R04639; MetaNetX MNXR105370

11. 2-amino-4-hydroxy-6-(erythro-1,2,3-trihydroxypropyl) dihydropteridine triphosphate lyase, EC 4.2.3.12
   7,8-Dihydroneopterin 3'-triphosphate ⇌ Triphosphate + 6-Pyruvoyltetrahydropterin  (cytosol)
   Genes: bin28.fa_assembly.RAST.CDS.2105_mRNA and bin28.fa_assembly.RAST.CDS.2105
   Rhea 22051, 22049; KEGG R04286; MetaNetX MNXR103331

Genes: bin28.fa_assembly.RAST.CDS.283, bin28.fa_assembly.RAST.CDS.283_mRNA, bin28.fa_assembly.RAST.CDS.1720, bin28.fa_assembly.RAST.CDS.1719, bin28.fa_assembly.RAST.CDS.1720_mRNA, bin28.fa_assembly.RAST.CDS.2106, bin28.fa_assembly.RAST.CDS.1430, bin28.fa_assembly.RAST.CDS.1165_mRNA, bin28.fa_assembly.RAST.CDS.1165, bin28.fa_assembly.RAST.CDS.2105_mRNA, bin28.fa_assembly.RAST.CDS.2105, bin28.fa_assembly.RAST.CDS.1750_mRNA, bin28.fa_assembly.RAST.CDS.1750, bin28.fa_assembly.RAST.CDS.1411